A KEGG organism pathway
Organism: Burkholderia mallei BMQ (Prokaryotes > Bacteria > Betaproteobacteria > Burkholderia)
Genes are placed on KEGG's reference pathway by orthology. The organism may not use every step.

## Interactions and regulation (reference wiring, genes placed by orthology)
- iscS/DM76_4066 [iscS] activates DM76_4110 [TST].
- iscS/DM76_4066 [iscS] activates DM76_2112 [tusA].
- moaD binds DM76_799 [moeB].
- moaD activates DM76_3206 [MOCS2B].
- iscS/DM76_4066 [iscS] activates DM76_799 [moeB].

## Genes
- iscS (DM76_325): cysteine desulfurase IscS [K04487; EC 2.8.1.7]
- DM76_4066: beta-eliminating lyase family protein [K04487; EC 2.8.1.7]
- DM76_4110: rhodanese-like domain protein [K01011; EC 2.8.1.1, 2.8.1.2]
- DM76_2112: sulfurtransferase TusA family protein [K04085; EC 2.8.1.-]
- trmU (DM76_1398): tRNA (5-methylaminomethyl-2-thiouridylate)-methyltransferase [K00566; EC 2.8.1.13]
- DM76_3206: moaE family protein [K03635; EC 2.8.1.12]
- moaA (DM76_1882): molybdenum cofactor biosynthesis protein A [K03639; EC 4.1.99.22]
- DM76_238: radical SAM superfamily protein [K03639; EC 4.1.99.22]
- moaD (DM76_3207): molybdopterin converting factor, subunit 1 [K03636]
- DM76_799: thiF family protein [K21029; EC 2.7.7.80]
- moaC (DM76_1658): molybdenum cofactor biosynthesis protein C [K03637; EC 4.6.1.17]
- DM76_1845: molybdenum cofactor synthesis domain protein [K03831; EC 2.7.7.75]
- thiS (DM76_1222): thiamine biosynthesis protein ThiS [K03154]

This pathway is Sulfur relay system - Burkholderia mallei BMQ.
KEGG pathway bmaq04122
Class: Genetic Information Processing > Folding, sorting and degradation

Ubiquitin and ubiquitin-like proteins (Ubls) are signalling messengers that control many cellular functions, such as cell proliferation, apoptosis, and DNA repair. It is suggested that Ub-protein modification evolved from prokaryotic sulfurtransfer systems. Molybdenum cofactor (Moco) and thiamin are sulfur-containing cofactors whose biosynthesis includes a key sulfur transfer step that uses unique sulfur carrier proteins, MoaD and ThiS. Ubiquitin, MoaD, and ThiS are all structurally related proteins whose C-termini are activated through adenylation by homologous E1-like enzymes. s2T biosynthesis may share similar chemistry with Moco and thiamin synthesis. In Saccharomyces cerevisiae, Urm1 and Uba4 function as part of a ubl protein conjugation system, though they have sequence homology to bacterial sulfur-transfer enzymes and the ability to function in sulfur transfer.
